Transport in Helicobacter trogontum ATCC 700114
Subsystem of EMBL GEMs Helicobacter trogontum ATCC 700114, a genome-scale metabolic model of Helicobacter trogontum ATCC 700114. It holds 37 reactions and 18 genes.
The model file names no subsystems; reactions are grouped by the subsystem or pathway that their identifiers have in BiGG, VMH, KEGG or MetaCyc, so a group may be only a fragment of its pathway.

- 4-Hydroxy-L-threonine [extracellular space] <-> 4-Hydroxy-L-threonine [periplasm]. 4-hydroxy-L-threonine transport, no gene assigned.
- 5-Methylthio-D-ribose [extracellular space] + H+ [extracellular space] <-> 5-Methylthio-D-ribose [cytosol] + H+ [cytosol]. 5 Methylthio D ribose transport inout via proton symport, no gene assigned.
- L Arabinitol [extracellular space] <-> L Arabinitol [cytosol]. L arabinitol transport via passive diffusion, no gene assigned.
- ATP [cytosol] + Cadmium [cytosol] + H2O [cytosol] -> ADP [cytosol] + H+ [cytosol] + Phosphate [cytosol] + Cadmium [extracellular space]. Cadmium transport out via ABC system (EC 3.6.3.46), encoded by WP_034345592.1.
- Citrate [extracellular space] + H+ [extracellular space] + Nickel [extracellular space] -> Citrate [cytosol] + H+ [cytosol] + Nickel [cytosol]. Citrate transport in via Ni complex, no gene assigned.
- Citrate [extracellular space] + H+ [extracellular space] + Zinc [extracellular space] -> Citrate [cytosol] + H+ [cytosol] + Zinc [cytosol]. Citrate transport in via Zn complex, no gene assigned.
- CMP [extracellular space] + H+ [extracellular space] <-> CMP [cytosol] + H+ [cytosol]. CMP transport inout via proton symport, no gene assigned.
- ATP [cytosol] + Cu2+ [cytosol] + H2O [cytosol] -> ADP [cytosol] + H+ [cytosol] + Phosphate [cytosol] + Cu2+ [extracellular space]. Copper export via ATPase (EC 3.6.3.4), encoded by WP_081955995.1.
- Dodecanoate (n-C12:0) [periplasm] + H+ [periplasm] -> Dodecanoate (n-C12:0) [cytosol] + H+ [cytosol]. Dodecanoate transport via proton symport, no gene assigned.
- 2 Phosphate [cytosol] + D-Fructose 6-phosphate [extracellular space] -> D-Fructose 6-phosphate [cytosol] + 2 Phosphate [extracellular space]. Fructose 6 phosphate transport via phosphate antiport, no gene assigned.
- ATP [cytosol] + H2O [cytosol] + Fe2+ [extracellular space] -> ADP [cytosol] + Fe2+ [cytosol] + H+ [cytosol] + Phosphate [cytosol]. Iron (II) transport via ABC system, encoded by WP_034345585.1.
- ATP [cytosol] + H2O [cytosol] + 2 Citrate [extracellular space] + Fe3+ [extracellular space] -> ADP [cytosol] + 2 Citrate [cytosol] + Fe3+ [cytosol] + H+ [cytosol] + Phosphate [cytosol]. Iron  III  dicitrate transport via ABC system, encoded by WP_034344370.1 or WP_052096516.1.
- Phosphoenolpyruvate [cytosol] + D-Fructose [extracellular space] -> D-Fructose 1-phosphate [cytosol] + Pyruvate [cytosol]. D-fructose transport via PEP:Pyr PTS, no gene assigned.
- Fumarate [extracellular space] + H+ [extracellular space] <-> Fumarate [cytosol] + H+ [cytosol]. Fumarate reversible transport via symport, encoded by WP_034346502.1 or WP_034347606.1.
- D-Glucuronate [extracellular space] + H+ [extracellular space] <-> D-Glucuronate [cytosol] + H+ [cytosol]. D-glucuronate transport via proton symport, reversible, no gene assigned.
- ATP [cytosol] + H2O [cytosol] + L-Glutamate [extracellular space] -> ADP [cytosol] + L-Glutamate [cytosol] + H+ [cytosol] + Phosphate [cytosol]. L-glutamate transport via ABC system (EC 3.6.3.21), encoded by WP_034344286.1 and WP_034345311.1.
- L-Glutamate [extracellular space] + H+ [extracellular space] <-> L-Glutamate [cytosol] + H+ [cytosol]. L glutamate transport via proton symport  reversible, encoded by WP_081955994.1.
- H+ [periplasm] + Hexadecanoate (n-C16:0) [periplasm] -> H+ [cytosol] + Hexadecanoate (n-C16:0) [cytosol]. Hexadecanoate transport via proton symport, encoded by WP_034344824.1 or WP_034346126.1.
- H+ [extracellular space] + 4-Hydroxyphenylacetate [extracellular space] <-> H+ [cytosol] + 4-Hydroxyphenylacetate [cytosol]. Ydroxyphenylacetate transport in via proton symporter, no gene assigned.
- H+ [extracellular space] + Magnesium [extracellular space] + Isocitrate [extracellular space] -> H+ [cytosol] + Isocitrate [cytosol] + Magnesium [cytosol]. Isocitrate transport in via Mg complex, no gene assigned.
- L-Leucine [periplasm] + Sodium [periplasm] <-> L-Leucine [cytosol] + Sodium [cytosol]. L-leucine transport in via sodium symport, no gene assigned.
- H+ [extracellular space] + L-Malate [extracellular space] <-> H+ [cytosol] + L-Malate [cytosol]. L malate reversible transport via proton symport, encoded by WP_034346502.1 or WP_034347606.1.
- H+ [extracellular space] + D-Mannose 6-phosphate [extracellular space] <-> H+ [cytosol] + D-Mannose 6-phosphate [cytosol]. MAN6P transport inout via proton symport, no gene assigned.
- ATP [cytosol] + H2O [cytosol] + L-Methionine [extracellular space] -> ADP [cytosol] + H+ [cytosol] + L-Methionine [cytosol] + Phosphate [cytosol]. L-methionine transport via ABC system, encoded by (WP_034322589.1 and WP_081955911.1 and WP_081955942.1) or (WP_034344286.1 and WP_081955911.1 and WP_081955942.1).
- ATP [cytosol] + H2O [cytosol] + L methionine R oxide [extracellular space] -> ADP [cytosol] + H+ [cytosol] + Phosphate [cytosol] + L methionine R oxide [cytosol]. L methionine R oxide transport via ABC system, encoded by WP_034344286.1 and WP_081955911.1 and WP_081955942.1.
- Sodium [cytosol] + 2 H+ [extracellular space] -> 2 H+ [cytosol] + Sodium [extracellular space]. Sodium proton antiporter (H:NA is 2), encoded by WP_034344173.1.
- H+ [periplasm] + Undecaprenyl diphosphate galactose-rhamnose-mannose-abequose-acetyl [cytosol] -> H+ [cytosol] + Undecaprenyl diphosphate galactose-rhamnose-mannose-abequose-acetyl [periplasm]. O-antigen unit (O5) translocase, no gene assigned.
- Undecaprenyl diphosphate galactose-rhamnose-mannose-abequose-acetyl [periplasm] -> Undecaprenyl diphosphate galactose-rhamnose-mannose-abequose-acetyl [extracellular space]. O-antigen unit (O5) translocase, no gene assigned.
- H+ [periplasm] + Octadecanoate (n-C18:0) [periplasm] -> H+ [cytosol] + Octadecanoate (n-C18:0) [cytosol]. Octadecanoate transport via proton symport, no gene assigned.
- H+ [periplasm] + Octadecenoate (n-C18:1) [periplasm] -> H+ [cytosol] + Octadecenoate (n-C18:1) [cytosol]. Octadecenoate transport via proton symport, no gene assigned.
- H+ [extracellular space] + Phenylacetic acid [extracellular space] <-> H+ [cytosol] + Phenylacetic acid [cytosol]. PACt2r, no gene assigned.
- ATP [cytosol] + H2O [cytosol] + Phosphate [extracellular space] -> ADP [cytosol] + H+ [cytosol] + 2 Phosphate [cytosol]. Phosphate transport via ABC system (EC 3.6.3.27), encoded by WP_034345271.1.
- 3 Sodium [extracellular space] + Phosphate [extracellular space] -> 3 Sodium [cytosol] + Phosphate [cytosol]. Phosphate transport in/out via three Na+ symporter, encoded by WP_081955884.1.
- H+ [extracellular space] + D-O-Phosphoserine [extracellular space] <-> H+ [cytosol] + D-O-Phosphoserine [cytosol]. D O Phosphoserine transport inout via proton symport, no gene assigned.
- Sulfur [extracellular space] <-> Sulfur [cytosol]. Sulfur diffusion, spontaneous (no gene).
- H+ [extracellular space] + Thymidine [extracellular space] -> H+ [cytosol] + Thymidine [cytosol]. Thymidine transport in via proton symport, no gene assigned.
- H+ [extracellular space] + L-Valine [extracellular space] <-> H+ [cytosol] + L-Valine [cytosol]. L valine reversible transport via proton symport, no gene assigned.